One subsystem of AGORA 1.03 Veillonella atypica ACS-049-V-Sch6, a genome-scale metabolic model of Veillonella atypica ACS-049-V-Sch6: 10 reactions and 7 genes.

1. Acetyl Coenzyme A C-Acetyltransferase, EC 2.3.1.9
   2 Acetyl-CoA <=> Acetoacetyl-CoA + CoA  (cytosol)
   Genes: g.3463.peg.1675 or g.3463.peg.1675

2. anthranilate synthase, EC 4.1.3.27
   chorismate + L-glutamine => anthranilate + L-glutamate(1-) + H+ + pyruvate  (cytosol)
   Genes: 866776.4.peg.88

3. anthranilate phosphoribosyltransferase, EC 2.4.2.18
   anthranilate + 5-Phospho-alpha-D-ribose 1-diphosphate => Diphosphate + N-(5-Phospho-D-ribosyl)anthranilate  (cytosol)
   Genes: 866776.4.peg.86

4. phosphoribosylanthranilate isomerase, EC 5.3.1.24
   N-(5-Phospho-D-ribosyl)anthranilate <=> 1-(2-Carboxyphenylamino)-1-deoxy-D-ribulose 5-phosphate  (cytosol)

5. indole-3-glycerol-phosphate synthase, EC 4.1.1.48
   1-(2-Carboxyphenylamino)-1-deoxy-D-ribulose 5-phosphate + H+ => C-(3-Indolyl)-glycerol 3-phosphate + CO2 + H2O  (cytosol)
   Genes: 866776.4.peg.85

6. tryptophan synthase (indoleglycerol phosphate), EC 4.2.1.20
   C-(3-Indolyl)-glycerol 3-phosphate + L-serine => Glyceraldehyde 3-phosphate + H2O + L-tryptophan  (cytosol)
   Genes: 866776.4.peg.83 or 866776.4.peg.84

7. tryptophan transaminase, EC 2.6.1.27
   2-Oxoglutarate + L-tryptophan <=> L-glutamate(1-) + Indolepyruvate  (cytosol)
   Genes: 866776.4.peg.119

8. tryptophan synthase (indoleglycerol phosphate), EC 4.1.2.8, 4.2.1.20
   C-(3-Indolyl)-glycerol 3-phosphate => Glyceraldehyde 3-phosphate + Indole  (cytosol)
   Genes: 866776.4.peg.83 or 866776.4.peg.84

9. tryptophan synthase (indole), EC 4.2.1.122, 4.2.1.20
   Indole + L-serine => H2O + L-tryptophan  (cytosol)
   Genes: 866776.4.peg.83 or 866776.4.peg.84

10. anthranilate synthase 2, EC 4.1.3.27
   chorismate + Ammonium => anthranilate + H2O + H+ + pyruvate  (cytosol)
   Genes: 866776.4.peg.88

Subsystem: Tryptophan metabolism